Pyrimidine synthesis in Enterococcus faecalis E1Sol
Subsystem of AGORA2 Enterococcus faecalis E1Sol, a genome-scale metabolic model of Enterococcus faecalis E1Sol, version 2.01. It holds 22 reactions and 18 genes.

1. Carbamoyl-Phosphate Synthase (Glutamine-Hydrolysing) (CBPS), EC 6.3.5.5
   2 ATP + L-glutamine + H2O + Bicarbonate -> 2 ADP + Carbamoyl phosphate + L-glutamate + 2 H+ + phosphate  (cytosol)
   Genes: 565647.5.1688_4.peg or 565647.5.1689_1.peg

2. aspartate carbamoyltransferase (ASPCT), EC 2.1.3.2
   L-aspartate + Carbamoyl phosphate -> N-Carbamoyl-L-aspartate + H+ + phosphate  (cytosol)
   Genes: 565647.5.1686_5.peg

3. Dihydroorotase (DHORTS), EC 3.5.2.3
   (S)-dihydroorotate + H2O <-> N-Carbamoyl-L-aspartate + H+  (cytosol)
   Genes: 565647.5.1687_6.peg

4. CTP Synthase (Glutamine) (CTPS2), EC 6.3.4.2
   ATP + L-glutamine + H2O + UTP -> ADP + CTP + L-glutamate + 2 H+ + phosphate  (cytosol)
   Genes: 565647.5.2222_19.peg

5. Fumarate dependent DHORD (DHORDfum), EC 1.3.98.1
   (S)-dihydroorotate + Fumarate -> Orotate + Succinate  (cytosol)
   Genes: 565647.5.2558_8.peg or 565647.5.439_9.peg

6. Orotidine-5-phosphate pyrophosphate phosphoribosyltransferase (OROTPT), EC 2.4.2.10
   Orotate + 5-Phospho-alpha-D-ribose 1-diphosphate -> Orotidine 5-phosphate + Diphosphate  (cytosol)
   Genes: 565647.5.1693_13.peg

7. Orotidine-5-Phosphate Decarboxylase (OMPDC), EC 4.1.1.23
   H+ + Orotidine 5-phosphate -> CO2 + UMP  (cytosol)
   Genes: 565647.5.1692_14.peg

8. Uridine Kinase (ATP:Uridine) (URIK1), EC 2.7.1.213, 2.7.1.48
   ATP + Uridine -> ADP + H+ + UMP  (cytosol)
   Genes: EFJG_RS10370 or WP_002355702.1

9. cytidine kinase (dCTP:Cytidine) (URIK10), EC 2.7.1.48
   Cytidine + dCTP -> CMP + dCDP + H+  (cytosol)
   Genes: EFJG_RS10370

10. cytidine kinase (dUTP:Cytidine) (URIK11), EC 2.7.1.48
   Cytidine + dUTP -> CMP + dUDP + H+  (cytosol)
   Genes: EFJG_RS10370

11. cytidine kinase (dATP:Cytidine) (URIK12), EC 2.7.1.48
   Cytidine + dATP -> CMP + dADP + H+  (cytosol)
   Genes: EFJG_RS10370

12. cytidine kinase (dGTP:Cytidine) (URIK13), EC 2.7.1.48
   Cytidine + dGTP -> CMP + dGDP + H+  (cytosol)
   Genes: EFJG_RS10370

13. cytidine kinase (dTTP:Cytidine) (URIK14), EC 2.7.1.48
   Cytidine + dTTP -> CMP + dTDP + H+  (cytosol)
   Genes: EFJG_RS10370

14. uridine kinase (GTP:Uridine) (URIK2), EC 2.7.1.48
   GTP + Uridine -> GDP + H+ + UMP  (cytosol)
   Genes: EFJG_RS10370 or WP_002355702.1

15. uridine kinase (ITP:Uridine) (URIK3), EC 2.7.1.48
   ITP(3-) + Uridine -> H+ + IDP(3-) + UMP  (cytosol)
   Genes: EFJG_RS10370 or WP_002355702.1

16. uridine kinase (UTP:Uridine) (URIK4), EC 2.7.1.48
   Uridine + UTP -> H+ + UDP + UMP  (cytosol)
   Genes: EFJG_RS10370

17. uridine kinase (dCTP:Uridine) (URIK5), EC 2.7.1.48
   dCTP + Uridine -> dCDP + H+ + UMP  (cytosol)
   Genes: EFJG_RS10370

18. uridine kinase (dUTP:Uridine) (URIK6), EC 2.7.1.48
   dUTP + Uridine -> dUDP + H+ + UMP  (cytosol)
   Genes: EFJG_RS10370

19. uridine kinase (dATP:Uridine) (URIK7), EC 2.7.1.48
   dATP + Uridine -> dADP + H+ + UMP  (cytosol)
   Genes: EFJG_RS10370

20. uridine kinase (dGTP:Uridine) (URIK8), EC 2.7.1.48
   dGTP + Uridine -> dGDP + H+ + UMP  (cytosol)
   Genes: EFJG_RS10370

21. uridine kinase (dTTP:Uridine) (URIK9), EC 2.7.1.48
   dTTP + Uridine -> dTDP + H+ + UMP  (cytosol)
   Genes: EFJG_RS10370

22. yUMP synthetase (YUMPS), EC 4.2.1.70
   alpha-D-Ribose 5-phosphate + uracil <-> H2O + Pseudouridine 5-phosphate  (cytosol)
   Genes: ((EFJG_RS07715 or EFJG_RS12660) and EFJG_RS18780) or (EFJG_RS09560 and unknown gene and EFJG_RS17050 and unknown gene and (WP_002357624.1 or EFJG_RS17900) and unknown gene)

Genes: 565647.5.1686_5.peg, 565647.5.1688_4.peg, 565647.5.1689_1.peg, 565647.5.2222_19.peg, 565647.5.2558_8.peg, 565647.5.439_9.peg, 565647.5.1687_6.peg, 565647.5.1692_14.peg, 565647.5.1693_13.peg, EFJG_RS10370, WP_002355702.1, EFJG_RS07715, EFJG_RS12660, EFJG_RS18780, EFJG_RS09560, EFJG_RS17050, WP_002357624.1, EFJG_RS17900